A KEGG organism pathway
Organism: Burkholderia humptydooensis MSMB43 (Prokaryotes > Bacteria > Betaproteobacteria > Burkholderia) (part 8 of 10)
Projected from a reference pathway through KEGG orthologs, so not all of it need apply to this organism.

[Further reactions]
* Folinic acid <=> 5,10-Methenyltetrahydrofolate. ATP + Folinic acid + H+ <=> ADP + Orthophosphate + 5,10-Methenyltetrahydrofolate (R02301, EC 6.3.3.2). Catalysed by 5-formyltetrahydrofolate cyclo-ligase: AQ610_17440.
* Tetrahydrofolate <=> 10-Formyltetrahydrofolate. L-Methionyl-tRNA + 10-Formyltetrahydrofolate <=> Tetrahydrofolate + N-Formylmethionyl-tRNA (R03940, EC 2.1.2.9). Catalysed by methionyl-tRNA formyltransferase: AQ610_08220, AQ610_18005.
* Tetrahydrofolate <=> 5,10-Methenyltetrahydrofolate. 5'-Phosphoribosylglycinamide + 5,10-Methenyltetrahydrofolate + H2O <=> 5'-Phosphoribosyl-N-formylglycinamide + Tetrahydrofolate (R04326, EC 2.1.2.2). Catalysed by phosphoribosylglycinamide formyltransferase 1: AQ610_08975, AQ610_14545.
* Folate <=> Tetrahydrofolate. Tetrahydrofolate + 2 NADP+ <=> Folate + 2 NADPH + 2 H+ (R00940, EC 1.5.1.3). Catalysed by dihydrofolate reductase: AQ610_05835.
* Dihydrofolate <=> Folate. Dihydrofolate + NADP+ <=> Folate + NADPH + H+ (R02236, EC 1.5.1.3). Catalysed by dihydrofolate reductase: AQ610_05835.
* L-Methionine <=> Methanethiol. O-Acetyl-L-homoserine + Methanethiol <=> L-Methionine + Acetate (R00651, EC 2.5.1.49). Catalysed by O-acetylhomoserine (thiol)-lyase: AQ610_20585.
* Thiosulfate <=> Sulfite. Thiosulfate + Cyanide ion <=> Sulfite + Thiocyanate (R01931, EC 2.8.1.1). Catalysed by thiosulfate/3-mercaptopyruvate sulfurtransferase: AQ610_28925.
* P1,P4-Bis(5'-adenosyl)tetraphosphate <=> ADP. P1,P4-Bis(5'-adenosyl)tetraphosphate + H2O <=> 2 ADP (R00125, EC 3.6.1.41). Catalysed by bis(5'-nucleosyl)-tetraphosphatase (symmetrical): AQ610_04450.
* AMP <=> Adenine. AMP + H2O <=> Adenine + D-Ribose 5-phosphate (R00182, EC 3.2.2.4). Catalysed by AMP nucleosidase: AQ610_29350.
* AMP <=> Adenosine. ATP + Adenosine <=> ADP + AMP (R00185, EC 2.7.1.20). Catalysed by adenosine kinase: AQ610_02970.
* Adenosine <=> Adenine. Adenosine + Orthophosphate <=> Adenine + alpha-D-Ribose 1-phosphate (R01561, EC 2.4.2.1). Catalysed by purine-nucleoside/S-methyl-5'-thioadenosine phosphorylase / adenosine deaminase: AQ610_08580.
* AMP <=> Adenine. AMP + Diphosphate <=> Adenine + 5-Phospho-alpha-D-ribose 1-diphosphate (R00190, EC 2.4.2.7). Catalysed by adenine phosphoribosyltransferase: AQ610_16065.
* ATP <=> 3',5'-Cyclic AMP. ATP <=> 3',5'-Cyclic AMP + Diphosphate (R00089, EC 4.6.1.1). Catalysed by adenylate cyclase: AQ610_15440.
* 3',5'-Cyclic AMP <=> AMP. 3',5'-Cyclic AMP + H2O <=> AMP (R00191, EC 3.1.4.53). Catalysed by 3',5'-cyclic-AMP phosphodiesterase: AQ610_12115.
* dATP <=> dADP. dATP + Pyruvate <=> dADP + Phosphoenolpyruvate (R01138, EC 2.7.1.40). Catalysed by pyruvate kinase: AQ610_15125, AQ610_19985.
* dADP <=> dAMP. ATP + dAMP <=> ADP + dADP (R01547, EC 2.7.4.3). Catalysed by adenylate kinase: AQ610_14735.
* dAMP <=> Deoxyadenosine. dAMP + H2O <=> Deoxyadenosine + Orthophosphate (R02088, EC 3.1.3.5). Catalysed by 5'/3'-nucleotidase: AQ610_08415.
* ATP <=> dATP. ATP + Formate <=> dATP + CO2 + H2O (R11634, EC 1.1.98.6). Catalysed by ribonucleoside-triphosphate reductase (formate): AQ610_06495.
* Dimethyl sulfone <=> Methanesulfonic acid. Dimethyl sulfone + 2 Reduced FMN + 2 Oxygen <=> Methanesulfonic acid + Formaldehyde + 2 FMN + 2 H2O (R10203, EC 1.14.14.35). Catalysed by dimethylsulfone monooxygenase: AQ610_27610.
* Methanesulfonic acid <=> Sulfite. Methanesulfonic acid + Reduced FMN + Oxygen <=> FMN + Sulfite + H2O + Formaldehyde (R10206, EC 1.14.14.34, 1.14.14.5). Catalysed by FMN reductase: AQ610_23630; alkanesulfonate monooxygenase: AQ610_10395, AQ610_27205.
* L-Methionine <=> Methanethiol. L-Methionine + H2O <=> Methanethiol + Ammonia + 2-Oxobutanoate (R00654, EC 4.4.1.11). Catalysed by methionine-gamma-lyase: AQ610_26095.
* L-Methionine <=> L-Methionine S-oxide. L-Methionine + Thioredoxin disulfide + H2O <=> L-Methionine S-oxide + Thioredoxin (R02025, EC 1.8.4.14). Catalysed by L-methionine (R)-S-oxide reductase: AQ610_06185.
* Cob(I)yrinate a,c diamide <=> Adenosyl cobyrinate a,c diamide. Cob(I)yrinate a,c diamide + ATP <=> Adenosyl cobyrinate a,c diamide + Triphosphate (R05220, EC 2.5.1.17). Catalysed by cob(I)alamin adenosyltransferase: AQ610_03695; cob(I)alamin adenosyltransferase: AQ610_09965.
* 1-(5'-Phosphoribosyl)-5-amino-4-imidazolecarboxamide <=> 5-Amino-4-imidazolecarboxyamide. 1-(5'-Phosphoribosyl)-5-amino-4-imidazolecarboxamide + Diphosphate <=> 5-Amino-4-imidazolecarboxyamide + 5-Phospho-alpha-D-ribose 1-diphosphate (R04378, EC 2.4.2.7). Catalysed by adenine phosphoribosyltransferase: AQ610_16065.
* Hypoxanthine <=> Adenine. Adenine + H2O <=> Hypoxanthine + Ammonia (R01244, EC 3.5.4.2). Catalysed by adenine deaminase: AQ610_05225.
* IMP <=> Hypoxanthine. IMP + Diphosphate <=> Hypoxanthine + 5-Phospho-alpha-D-ribose 1-diphosphate (R01132, EC 2.4.2.8). Catalysed by hypoxanthine phosphoribosyltransferase: AQ610_02925.
* Dimethylallyl diphosphate <=> tRNA containing 6-isopentenyladenosine. Dimethylallyl diphosphate + tRNA adenine <=> Diphosphate + tRNA containing 6-isopentenyladenosine (R01122, EC 2.5.1.75). Catalysed by tRNA dimethylallyltransferase: AQ610_03825.
* 3-Methyl-2-oxobutanoic acid <=> L-Valine. L-Valine + Pyruvate <=> 3-Methyl-2-oxobutanoic acid + L-Alanine (R01215, EC 2.6.1.66). Catalysed by alanine-synthesizing transaminase: AQ610_08250.
* 3-Methyl-2-oxobutanoic acid <=> [Dihydrolipoyllysine-residue (2-methylpropanoyl)transferase] S-(2-methylpropanoyl)dihydrolipoyllysine. 3-Methyl-2-oxobutanoic acid + Enzyme N6-(lipoyl)lysine <=> [Dihydrolipoyllysine-residue (2-methylpropanoyl)transferase] S-(2-methylpropanoyl)dihydrolipoyllysine + CO2 (R01701, EC 1.2.4.4). Catalysed by 2-oxoisovalerate dehydrogenase E1 component subunit alpha: AQ610_20240, AQ610_31290; 2-oxoisovalerate dehydrogenase E1 component subunit beta: AQ610_20245, AQ610_31285.
* 2-Oxobutanoate <=> 2-(alpha-Hydroxypropyl)thiamine diphosphate. 2-Oxobutanoate + Thiamin diphosphate <=> 2-(alpha-Hydroxypropyl)thiamine diphosphate + CO2 (R10996, EC 1.2.4.4). Catalysed by 2-oxoisovalerate dehydrogenase E1 component subunit alpha: AQ610_20240, AQ610_31290; 2-oxoisovalerate dehydrogenase E1 component subunit beta: AQ610_20245, AQ610_31285.
* 2-(alpha-Hydroxypropyl)thiamine diphosphate <=> Enzyme N6-(S-propyldihydrolipoyl)lysine. 2-(alpha-Hydroxypropyl)thiamine diphosphate + Enzyme N6-(lipoyl)lysine <=> Enzyme N6-(S-propyldihydrolipoyl)lysine + Thiamin diphosphate (R10997, EC 1.2.4.4). Catalysed by 2-oxoisovalerate dehydrogenase E1 component subunit alpha: AQ610_20240, AQ610_31290; 2-oxoisovalerate dehydrogenase E1 component subunit beta: AQ610_20245, AQ610_31285.
* (S)-3-Methyl-2-oxopentanoic acid <=> [Dihydrolipoyllysine-residue (2-methylpropanoyl)transferase] S-(2-methylbutanoyl)dihydrolipoyllysine. (S)-3-Methyl-2-oxopentanoic acid + Enzyme N6-(lipoyl)lysine <=> [Dihydrolipoyllysine-residue (2-methylpropanoyl)transferase] S-(2-methylbutanoyl)dihydrolipoyllysine + CO2 (R04225, EC 1.2.4.4). Catalysed by 2-oxoisovalerate dehydrogenase E1 component subunit alpha: AQ610_20240, AQ610_31290; 2-oxoisovalerate dehydrogenase E1 component subunit beta: AQ610_20245, AQ610_31285.
* (S)-2-Methylbutanoyl-CoA <=> [Dihydrolipoyllysine-residue (2-methylpropanoyl)transferase] S-(2-methylbutanoyl)dihydrolipoyllysine. (S)-2-Methylbutanoyl-CoA + Enzyme N6-(dihydrolipoyl)lysine <=> CoA + [Dihydrolipoyllysine-residue (2-methylpropanoyl)transferase] S-(2-methylbutanoyl)dihydrolipoyllysine (R03174, EC 2.3.1.168). Catalysed by 2-oxoisovalerate dehydrogenase E2 component (dihydrolipoyl transacylase): AQ610_20250, AQ610_31280.
* alpha-D-Glucose <=> D-Fructose (R00878, EC 5.3.1.5). Catalysed by xylose isomerase: AQ610_09265.
* D-Fructose <=> D-Fructose 6-phosphate. ATP + D-Fructose <=> ADP + D-Fructose 6-phosphate (R00760, EC 2.7.1.4). Catalysed by fructokinase: AQ610_14980, AQ610_17075.
* D-Fructose 1-phosphate <=> Glycerone phosphate. D-Fructose 1-phosphate <=> Glycerone phosphate + D-Glyceraldehyde (R02568, EC 4.1.2.13). Catalysed by fructose-bisphosphate aldolase, class II: AQ610_15120, AQ610_18825.
* D-Fructose 1-phosphate <=> D-Fructose 1,6-bisphosphate. ATP + D-Fructose 1-phosphate <=> ADP + D-Fructose 1,6-bisphosphate (R13203, EC 2.7.1.56). Catalysed by 1-phosphofructokinase: AQ610_23485.
* D-Mannose <=> D-Mannose 6-phosphate. Protein N(pi)-phospho-L-histidine + D-Mannose <=> Protein histidine + D-Mannose 6-phosphate (R02630, EC 2.7.1.191). Catalysed by mannose PTS system EIIA component: AQ610_16495.
* D-Fructose <=> D-Fructose 1-phosphate. Protein N(pi)-phospho-L-histidine + D-Fructose <=> Protein histidine + D-Fructose 1-phosphate (R03232, EC 2.7.1.202). Catalysed by fructose PTS system EIIBC or EIIC component: AQ610_23490.
* alpha-D-Glucose <=> beta-D-Glucose (R01602, EC 5.1.3.3). Catalysed by aldose 1-epimerase: AQ610_03090, AQ610_09255.
* beta-D-Glucose <=> beta-D-Glucose 6-phosphate. ATP + beta-D-Glucose <=> ADP + beta-D-Glucose 6-phosphate (R01600, EC 2.7.1.2). Catalysed by glucokinase: AQ610_04920.
* alpha-D-Glucose <=> Dextrin. Dextrin + H2O <=> D-Glucose + Dextrin (R01791, EC 3.2.1.3). Catalysed by glucoamylase: AQ610_20055.
* CTP <=> CMP. CTP + H2O <=> CMP + Diphosphate (R00515, EC 3.6.1.-). Catalysed by nucleoside triphosphate pyrophosphatase: AQ610_13375.
* CMP <=> Cytidine. CMP + H2O <=> Cytidine + Orthophosphate (R00511, EC 3.1.3.5). Catalysed by 5'/3'-nucleotidase: AQ610_08415.
* Cytidine <=> Uridine. Cytidine + H2O <=> Uridine + Ammonia (R01878, EC 3.5.4.5). Catalysed by cytidine deaminase: AQ610_30235.
* Uracil <=> Cytosine. Cytosine + H2O <=> Uracil + Ammonia (R00974, EC 3.5.4.1). Catalysed by cytosine/creatinine deaminase: AQ610_26890.
* CDP <=> CMP. ATP + CMP <=> ADP + CDP (R00512, EC 2.7.4.25). Catalysed by CMP/dCMP kinase: AQ610_05575.
* dCTP <=> dUTP. dCTP + H2O <=> dUTP + Ammonia (R02325, EC 3.5.4.13). Catalysed by dCTP deaminase: dcd (AQ610_14125).
* dUDP <=> dUMP. ATP + dUMP <=> ADP + dUDP (R02098, EC 2.7.4.9). Catalysed by dTMP kinase: tmk.
* dUTP <=> UTP. UTP + Formate <=> dUTP + CO2 + H2O (R11635, EC 1.1.98.6). Catalysed by ribonucleoside-triphosphate reductase (formate): AQ610_06495.
* CTP <=> dCTP. CTP + Formate <=> dCTP + CO2 + H2O (R11636, EC 1.1.98.6). Catalysed by ribonucleoside-triphosphate reductase (formate): AQ610_06495.
* D-Lysine <=> 6-Amino-2-oxohexanoate. D-Lysine + 2-Oxo acid <=> 6-Amino-2-oxohexanoate + D-Amino acid (R02851, EC 2.6.1.21). Catalysed by D-alanine transaminase: AQ610_16645.
* L-Pipecolate <=> Delta1-Piperideine-2-carboxylate. L-Pipecolate + NAD+ <=> Delta1-Piperideine-2-carboxylate + NADH + H+ (R02201, EC 1.5.1.1). Catalysed by 1-piperideine-2-carboxylate/1-pyrroline-2-carboxylate reductase [NAD(P)H]: AQ610_25980.
* L-Serine <=> Dehydroalanine. L-Serine <=> Dehydroalanine + H2O (R00590, EC 4.3.1.17). Catalysed by L-serine dehydratase: AQ610_00760, AQ610_23855.
* L-Serine <=> 5,10-Methylenetetrahydromethanopterin. L-Serine + 5,6,7,8-Tetrahydromethanopterin <=> 5,10-Methylenetetrahydromethanopterin + Glycine + H2O (R09099, EC 2.1.2.1). Catalysed by glycine hydroxymethyltransferase: glyA.
* D-Glycerate <=> 2-Hydroxy-3-oxopropanoate. D-Glycerate + NAD+ <=> 2-Hydroxy-3-oxopropanoate + NADH + H+ (R01745, EC 1.1.1.60). Catalysed by 2-hydroxy-3-oxopropionate reductase: AQ610_08120.
* D-Glycerate <=> 2-Hydroxy-3-oxopropanoate. D-Glycerate + NADP+ <=> 2-Hydroxy-3-oxopropanoate + NADPH + H+ (R01747, EC 1.1.1.60). Catalysed by 2-hydroxy-3-oxopropionate reductase: AQ610_08120.
* Chitin <=> N-Acetyl-D-glucosamine. Chitin + H2O <=> N-Acetyl-D-glucosamine + Chitin (R01206, EC 3.2.1.14). Catalysed by chitinase: AQ610_09915.
* N-Acetyl-D-glucosamine <=> N-Acetyl-alpha-D-glucosamine 1-phosphate. N-Acetyl-D-glucosamine + ATP <=> N-Acetyl-alpha-D-glucosamine 1-phosphate + ADP (R08968, EC 2.7.1.162, 2.7.1.-). Catalysed by N-acetylmuramate 1-kinase: AQ610_15685.
* Chitin <=> Chitobiose. Chitin + H2O <=> Chitobiose + Chitin (R02334, EC 3.2.1.14). Catalysed by chitinase: AQ610_09915.
* Chitobiose <=> N-Acetyl-D-glucosamine. Chitobiose + H2O <=> 2 N-Acetyl-D-glucosamine (R00022, EC 3.2.1.52). Catalysed by beta-N-acetylhexosaminidase: AQ610_06135, AQ610_11250; hexosaminidase: AQ610_16275.
* Uroporphyrinogen I <=> Coproporphyrinogen I. Uroporphyrinogen I <=> Coproporphyrinogen I + 4 CO2 (R04972, EC 4.1.1.37). Catalysed by uroporphyrinogen decarboxylase: AQ610_00615.
* Protoporphyrin <=> Magnesium protoporphyrin. ATP + Protoporphyrin + Magnesium cation + H2O <=> ADP + Orthophosphate + Magnesium protoporphyrin + 2 H+ (R03877, EC 6.6.1.1). Catalysed by magnesium chelatase subunit I: AQ610_09935.
* Heme <=> Heme O. Heme + H2O + trans,trans-Farnesyl diphosphate <=> Heme O + Diphosphate (R07411, EC 2.5.1.141). Catalysed by heme o synthase: AQ610_16375.
* Heme O <=> Heme A. Heme O + H2O + 2 Acceptor <=> Heme A + 2 Reduced acceptor (R07412, EC 1.17.99.9). Catalysed by heme a synthase: AQ610_16380.
* L-Proline <=> 1-Pyrroline-2-carboxylate. L-Proline + NAD+ <=> 1-Pyrroline-2-carboxylate + NADH + H+ (R01246, EC 1.5.1.1). Catalysed by 1-piperideine-2-carboxylate/1-pyrroline-2-carboxylate reductase [NAD(P)H]: AQ610_25980.
* L-Proline <=> 1-Pyrroline-2-carboxylate. L-Proline + NADP+ <=> 1-Pyrroline-2-carboxylate + NADPH + H+ (R01249, EC 1.5.1.1). Catalysed by 1-piperideine-2-carboxylate/1-pyrroline-2-carboxylate reductase [NAD(P)H]: AQ610_25980.
* Hydroxyproline <=> L-1-Pyrroline-3-hydroxy-5-carboxylate. Hydroxyproline + NAD+ <=> L-1-Pyrroline-3-hydroxy-5-carboxylate + NADH + H+ (R03291, EC 1.5.1.2). Catalysed by pyrroline-5-carboxylate reductase: AQ610_03665.
* Hydroxyproline <=> L-1-Pyrroline-3-hydroxy-5-carboxylate. Hydroxyproline + NADP+ <=> L-1-Pyrroline-3-hydroxy-5-carboxylate + NADPH + H+ (R03293, EC 1.5.1.2). Catalysed by pyrroline-5-carboxylate reductase: AQ610_03665.
* alpha-D-Ribose 1-phosphate <=> D-Ribose 5-phosphate (R01057, EC 5.4.2.2). Catalysed by phosphomannomutase / phosphoglucomutase: AQ610_04565.
* UMP <=> UTP. UTP + H2O <=> UMP + Diphosphate (R00662, EC 3.6.1.-). Catalysed by nucleoside triphosphate pyrophosphatase: AQ610_13375.
* UMP <=> Uridine. UMP + H2O <=> Uridine + Orthophosphate (R00963, EC 3.1.3.5). Catalysed by 5'/3'-nucleotidase: AQ610_08415.
* UMP <=> Uracil. UMP + Diphosphate <=> Uracil + 5-Phospho-alpha-D-ribose 1-diphosphate (R00966, EC 2.4.2.9). Catalysed by uracil phosphoribosyltransferase: AQ610_13340; pyrimidine operon attenuation protein / uracil phosphoribosyltransferase: AQ610_04430.
* Thiamin diphosphate <=> Thiamin monophosphate. Thiamin diphosphate + H2O <=> Thiamin monophosphate + Orthophosphate (R00615, EC 3.6.1.-). Catalysed by ribosome biogenesis GTPase / thiamine phosphate phosphatase: AQ610_05805.
* Thiamin diphosphate <=> Thiamin triphosphate. Thiamin diphosphate + ADP <=> Thiamin triphosphate + AMP (R11319, EC 2.7.4.3). Catalysed by adenylate kinase: AQ610_14735.
* 1-Phosphatidyl-D-myo-inositol <=> Inositol 1-phosphate. 1-Phosphatidyl-D-myo-inositol + H2O <=> Inositol 1-phosphate + 1,2-Diacyl-sn-glycerol (R03332, EC 3.1.4.3). Catalysed by phospholipase C: AQ610_06260, AQ610_10560, AQ610_12445, AQ610_16985, AQ610_19940, AQ610_24185, AQ610_26845.
* Inositol 1-phosphate <=> myo-Inositol. Inositol 1-phosphate + H2O <=> myo-Inositol + Orthophosphate (R01185, EC 3.1.3.25). Catalysed by myo-inositol-1(or 4)-monophosphatase: AQ610_07040.
* myo-Inositol <=> 2,4,6/3,5-Pentahydroxycyclohexanone. myo-Inositol + NAD+ <=> 2,4,6/3,5-Pentahydroxycyclohexanone + NADH + H+ (R01183, EC 1.1.1.18). Catalysed by myo-inositol 2-dehydrogenase / D-chiro-inositol 1-dehydrogenase: AQ610_11105, AQ610_11110.
* 2,4,6/3,5-Pentahydroxycyclohexanone <=> 3D-3,5/4-Trihydroxycyclohexane-1,2-dione. 2,4,6/3,5-Pentahydroxycyclohexanone <=> 3D-3,5/4-Trihydroxycyclohexane-1,2-dione + H2O (R02782, EC 4.2.1.44). Catalysed by inosose dehydratase: AQ610_11145.
* 3D-3,5/4-Trihydroxycyclohexane-1,2-dione <=> 5-Deoxy-D-glucuronate. 3D-3,5/4-Trihydroxycyclohexane-1,2-dione + H2O <=> 5-Deoxy-D-glucuronate (R08603, EC 3.7.1.22). Catalysed by 3D-(3,5/4)-trihydroxycyclohexane-1,2-dione acylhydrolase (decyclizing): AQ610_11140.
* 5-Deoxy-D-glucuronate <=> 2-Deoxy-5-keto-D-gluconic acid (R08503, EC 5.3.1.30). Catalysed by 5-deoxy-glucuronate isomerase: AQ610_11150.
* Triacylated phosphatidyl-myo-inositol monomannoside <=> Triacylated phosphatidyl-myo-inositol dimannoside. GDP-D-mannose + Triacylated phosphatidyl-myo-inositol monomannoside <=> GDP + Triacylated phosphatidyl-myo-inositol dimannoside (R12041, EC 2.4.1.346). Catalysed by phosphatidyl-myo-inositol dimannoside synthase: AQ610_09350.
* Phosphatidyl-myo-inositol monomannoside <=> Phosphatidyl-myo-inositol dimannoside. GDP-D-mannose + Phosphatidyl-myo-inositol monomannoside <=> GDP + Phosphatidyl-myo-inositol dimannoside (R12040, EC 2.4.1.346). Catalysed by phosphatidyl-myo-inositol dimannoside synthase: AQ610_09350.
* Menaquinone <=> Menaquinol. Menaquinone + H+ + NADH <=> Menaquinol + NAD+ (R02964, EC 1.6.5.2). Catalysed by NAD(P)H dehydrogenase (quinone): AQ610_20260; NAD(P)H dehydrogenase (quinone): AQ610_01335, AQ610_10990.
* 4-Hydroxybenzoate <=> 4-Hydroxybenzaldehyde. 4-Hydroxybenzaldehyde + NAD+ + H2O <=> 4-Hydroxybenzoate + NADH + H+ (R01293, EC 1.2.1.28). Catalysed by benzaldehyde dehydrogenase (NAD): AQ610_14900.
* 4-Hydroxybenzoate <=> 3,4-Dihydroxybenzoate. 4-Hydroxybenzoate + Oxygen + NADPH + H+ <=> 3,4-Dihydroxybenzoate + NADP+ + H2O (R01298, EC 1.14.13.2). Catalysed by p-hydroxybenzoate 3-monooxygenase: AQ610_19715.
* 2-Polyprenyl-6-methoxyphenol <=> 2-Polyprenyl-6-methoxy-1,4-benzoquinone. 2-Polyprenyl-6-methoxyphenol + Oxygen <=> 2-Polyprenyl-6-methoxy-1,4-benzoquinone + H2O (R08773, EC 1.14.13.-). Catalysed by 2-octaprenyl-6-methoxyphenol hydroxylase: AQ610_03430.
* 2-Polyprenyl-6-methoxy-1,4-benzoquinone <=> 2-Polyprenyl-3-methyl-6-methoxy-1,4-benzoquinone. 2-Polyprenyl-6-methoxy-1,4-benzoquinone + S-Adenosyl-L-methionine <=> 2-Polyprenyl-3-methyl-6-methoxy-1,4-benzoquinone + S-Adenosyl-L-homocysteine (R08774). Catalysed by demethylmenaquinone methyltransferase / 2-methoxy-6-polyprenyl-1,4-benzoquinol methylase: AQ610_15785.
* 2-Polyprenyl-3-methyl-6-methoxy-1,4-benzoquinone <=> 2-Polyprenyl-3-methyl-5-hydroxy-6-methoxy-1,4-benzoquinone. 2-Polyprenyl-3-methyl-6-methoxy-1,4-benzoquinone + Reduced acceptor + Oxygen <=> 2-Polyprenyl-3-methyl-5-hydroxy-6-methoxy-1,4-benzoquinone + Acceptor + H2O (R08775, EC 1.14.13.-). Catalysed by 3-demethoxyubiquinol 3-hydroxylase: AQ610_02590.
* Links Ubiquinol and Ubiquinone. 2 Ubiquinol + Oxygen + 4 H+ <=> 2 Ubiquinone + 2 H2O + 4 H+ (R11325, EC 7.1.1.7). Catalysed by cytochrome bd ubiquinol oxidase subunit I: AQ610_16250, AQ610_20825; cytochrome bd ubiquinol oxidase subunit II: AQ610_16255, AQ610_20820.
* Links Ubiquinol and Ubiquinone. 2 Ubiquinol + Oxygen + 8 H+ <=> 2 Ubiquinone + 2 H2O + 8 H+ (R11335, EC 7.1.1.3). Catalysed by cytochrome o ubiquinol oxidase subunit II: AQ610_06390, AQ610_29950; cytochrome o ubiquinol oxidase subunit I: AQ610_06385, AQ610_29945.
* Carboxynorspermidine <=> Norspermidine. Carboxynorspermidine <=> Norspermidine + CO2 (R09082, EC 4.1.1.96). Catalysed by carboxynorspermidine decarboxylase: AQ610_23530.
* meso-2,6-Diaminoheptanedioate <=> UDP-N-acetylmuramoyl-L-alanyl-gamma-D-glutamyl-meso-2,6-diaminopimelate. ATP + UDP-N-acetylmuramoyl-L-alanyl-D-glutamate + meso-2,6-Diaminoheptanedioate <=> ADP + Orthophosphate + UDP-N-acetylmuramoyl-L-alanyl-gamma-D-glutamyl-meso-2,6-diaminopimelate (R02788, EC 6.3.2.13). Catalysed by UDP-N-acetylmuramoyl-L-alanyl-D-glutamate--2,6-diaminopimelate ligase: AQ610_02615.
* UDP-N-acetylmuramoyl-L-alanyl-gamma-D-glutamyl-meso-2,6-diaminopimelate <=> UDP-N-acetylmuramoyl-L-alanyl-D-glutamyl-6-carboxy-L-lysyl-D-alanyl-D-alanine. ATP + UDP-N-acetylmuramoyl-L-alanyl-gamma-D-glutamyl-meso-2,6-diaminopimelate + D-Alanyl-D-alanine <=> ADP + Orthophosphate + UDP-N-acetylmuramoyl-L-alanyl-D-glutamyl-6-carboxy-L-lysyl-D-alanyl-D-alanine (R04617, EC 6.3.2.10). Catalysed by UDP-N-acetylmuramoyl-tripeptide--D-alanyl-D-alanine ligase: AQ610_02620.
* UDP-N-acetylmuramoyl-L-alanyl-D-glutamyl-6-carboxy-L-lysyl-D-alanyl-D-alanine <=> Undecaprenyl-diphospho-N-acetylmuramoyl-L-alanyl-D-glutamyl-meso-2,6-diaminopimeloyl-D-alanyl-D-alanine. UDP-N-acetylmuramoyl-L-alanyl-D-glutamyl-6-carboxy-L-lysyl-D-alanyl-D-alanine + di-trans,poly-cis-Undecaprenyl phosphate <=> UMP + Undecaprenyl-diphospho-N-acetylmuramoyl-L-alanyl-D-glutamyl-meso-2,6-diaminopimeloyl-D-alanyl-D-alanine (R05630, EC 2.7.8.13). Catalysed by phospho-N-acetylmuramoyl-pentapeptide-transferase: AQ610_02625.
* Undecaprenyl-diphospho-N-acetylmuramoyl-L-alanyl-D-glutamyl-meso-2,6-diaminopimeloyl-D-alanyl-D-alanine <=> Undecaprenyl-diphospho-N-acetylmuramoyl-(N-acetylglucosamine)-L-alanyl-D-glutamyl-meso-2,6-diaminopimeloyl-D-alanyl-D-alanine. Undecaprenyl-diphospho-N-acetylmuramoyl-L-alanyl-D-glutamyl-meso-2,6-diaminopimeloyl-D-alanyl-D-alanine + UDP-N-acetyl-alpha-D-glucosamine <=> Undecaprenyl-diphospho-N-acetylmuramoyl-(N-acetylglucosamine)-L-alanyl-D-glutamyl-meso-2,6-diaminopimeloyl-D-alanyl-D-alanine + UDP (R05032, EC 2.4.1.227). Catalysed by UDP-N-acetylglucosamine--N-acetylmuramyl-(pentapeptide) pyrophosphoryl-undecaprenol N-acetylglucosamine transferase: AQ610_02640.
* D-Glucose <=> Sucrose. D-Glucose + Levan <=> Sucrose + Levan (R05140, EC 2.4.1.10). Catalysed by levansucrase: AQ610_27930.
* alpha,alpha-Trehalose <=> D-Glucose. alpha,alpha-Trehalose + H2O <=> 2 D-Glucose (R00010, EC 3.2.1.28). Catalysed by alpha,alpha-trehalase: AQ610_27390.
* UDP-glucose <=> alpha,alpha'-Trehalose 6-phosphate. UDP-glucose + alpha-D-Glucose 6-phosphate <=> UDP + alpha,alpha'-Trehalose 6-phosphate (R02737, EC 2.4.1.15). Catalysed by trehalose 6-phosphate synthase: AQ610_06225, AQ610_13940.
* alpha,alpha'-Trehalose 6-phosphate <=> alpha,alpha-Trehalose. alpha,alpha'-Trehalose 6-phosphate + H2O <=> alpha,alpha-Trehalose + Orthophosphate (R02778, EC 3.1.3.12). Catalysed by trehalose 6-phosphate phosphatase: AQ610_06220.
* UDP-glucose <=> Cellulose. UDP-glucose + Cellulose <=> UDP + Cellulose (R02889, EC 2.4.1.12). Catalysed by cellulose synthase (UDP-forming): AQ610_22890.
* Cellobiose <=> D-Glucose. Cellobiose + H2O <=> 2 D-Glucose (R00306, EC 3.2.1.21). Catalysed by beta-glucosidase: AQ610_14040, AQ610_22535.
* Cellodextrin <=> Cellobiose. Cellodextrin + (n-2) H2O <=> (n-2) D-Glucose + Cellobiose (R02887, EC 3.2.1.21). Catalysed by beta-glucosidase: AQ610_14040, AQ610_22535.
* beta-D-Glucoside <=> D-Glucose. beta-D-Glucoside + H2O <=> D-Glucose + ROH (R03527, EC 3.2.1.21). Catalysed by beta-glucosidase: AQ610_14040, AQ610_22535.
* D-Glucuronolactone <=> D-Glucarate. D-Glucuronolactone + NAD+ + 2 H2O <=> D-Glucarate + NADH + H+ (R02957, EC 1.2.1.3). Catalysed by aldehyde dehydrogenase (NAD+): AQ610_08745, AQ610_14060.
* D-Glucarate <=> 5-Dehydro-4-deoxy-D-glucarate. D-Glucarate <=> 5-Dehydro-4-deoxy-D-glucarate + H2O (R02752, EC 4.2.1.40). Catalysed by glucarate dehydratase: gudD (AQ610_17695), AQ610_17700.
* 5-Dehydro-4-deoxy-D-glucarate <=> 2,5-Dioxopentanoate. 5-Dehydro-4-deoxy-D-glucarate <=> 2,5-Dioxopentanoate + H2O + CO2 (R02279, EC 4.2.1.41). Catalysed by 5-dehydro-4-deoxyglucarate dehydratase: AQ610_17715.
* 5-Dehydro-4-deoxy-D-glucarate <=> 2-Hydroxy-3-oxopropanoate. 5-Dehydro-4-deoxy-D-glucarate <=> Pyruvate + 2-Hydroxy-3-oxopropanoate (R02754, EC 4.1.2.20). Catalysed by 2-dehydro-3-deoxyglucarate aldolase: AQ610_17950.
* D-Glucarate <=> 2-Dehydro-3-deoxy-D-glucarate. D-Glucarate <=> 2-Dehydro-3-deoxy-D-glucarate + H2O (R08056, EC 4.2.1.40). Catalysed by glucarate dehydratase: gudD, AQ610_17700.
* 2-Dehydro-3-deoxy-L-arabinonate <=> 2,5-Dioxopentanoate. 2-Dehydro-3-deoxy-L-arabinonate <=> 2,5-Dioxopentanoate + H2O (R02278, EC 4.2.1.43). Catalysed by 2-keto-3-deoxy-L-arabinonate dehydratase: AQ610_26805.
* 3-Dehydro-L-gulonate <=> 3-Dehydro-L-gulonate 6-phosphate. 3-Dehydro-L-gulonate + ATP <=> 3-Dehydro-L-gulonate 6-phosphate + ADP (R07127, EC 2.7.1.53). Catalysed by L-xylulokinase: AQ610_18765.
* L-Xylulose <=> L-Xylulose 5-phosphate. ATP + L-Xylulose <=> ADP + L-Xylulose 5-phosphate (R01901, EC 2.7.1.53). Catalysed by L-xylulokinase: AQ610_18765.
* L-Arabinose <=> L-Arabinono-1,4-lactone. L-Arabinose + NAD+ <=> L-Arabinono-1,4-lactone + NADH + H+ (R01757, EC 1.1.1.376). Catalysed by L-arabinose 1-dehydrogenase: AQ610_26800.
* L-Arabinono-1,4-lactone <=> L-Arabinonate. L-Arabinono-1,4-lactone + H2O <=> L-Arabinonate (R02526, EC 3.1.1.15). Catalysed by L-arabinonolactonase: AQ610_19060, AQ610_26780.
* L-Arabinonate <=> 2-Dehydro-3-deoxy-L-arabinonate. L-Arabinonate <=> 2-Dehydro-3-deoxy-L-arabinonate + H2O (R02522, EC 4.2.1.25). Catalysed by L-arabonate dehydrase: AQ610_26820.
* L-Arabinose <=> L-Arabinono-1,4-lactone. L-Arabinose + NADP+ <=> L-Arabinono-1,4-lactone + NADPH + H+ (R10787, EC 1.1.1.376). Catalysed by L-arabinose 1-dehydrogenase: AQ610_26800.
* O-Succinyl-L-homoserine <=> L-Homocysteine. O-Succinyl-L-homoserine + Hydrogen sulfide <=> L-Homocysteine + Succinate (R01288, EC 2.5.1.-). Catalysed by O-succinylhomoserine sulfhydrylase: AQ610_22185.
* Toluate <=> cis-1,2-Dihydroxy-4-methylcyclohexa-3,5-diene-1-carboxylate. Toluate + Oxygen + NADPH + H+ <=> cis-1,2-Dihydroxy-4-methylcyclohexa-3,5-diene-1-carboxylate + NADP+ (R05291, EC 1.14.12.-). Catalysed by benzoate/toluate 1,2-dioxygenase subunit alpha: AQ610_29980; benzoate/toluate 1,2-dioxygenase subunit beta: AQ610_29985; benzoate/toluate 1,2-dioxygenase reductase component: AQ610_29990.
* cis-1,2-Dihydroxy-4-methylcyclohexa-3,5-diene-1-carboxylate <=> 4-Methylcatechol. cis-1,2-Dihydroxy-4-methylcyclohexa-3,5-diene-1-carboxylate + NADP+ <=> 4-Methylcatechol + CO2 + NADPH + H+ (R05293, EC 1.3.1.67). Catalysed by dihydroxycyclohexadiene carboxylate dehydrogenase: benD.
* Indole-3-acetaldehyde <=> Indole-3-acetate. Indole-3-acetaldehyde + NAD+ + H2O <=> Indole-3-acetate + NADH + H+ (R02678, EC 1.2.1.3). Catalysed by aldehyde dehydrogenase (NAD+): AQ610_08745, AQ610_14060.
* (Indol-3-yl)acetamide <=> Indole-3-acetate. (Indol-3-yl)acetamide + H2O <=> Indole-3-acetate + Ammonia (R03096, EC 3.5.1.4, 3.5.1.-). Catalysed by amidase: AQ610_01160, AQ610_13250, AQ610_22525, AQ610_26070, AQ610_26105; indoleacetamide hydrolase: AQ610_20570.
* 3-Indoleacetonitrile <=> Indole-3-acetate. 3-Indoleacetonitrile + 2 H2O <=> Indole-3-acetate + Ammonia (R03093, EC 3.5.5.1). Catalysed by nitrilase: AQ610_02075.
* Phenylacetyl-CoA <=> Phenylacetic acid. Phenylacetyl-CoA + H2O <=> Phenylacetic acid + CoA (R09840, EC 3.1.2.-). Catalysed by acyl-CoA thioesterase: AQ610_02510.
* 3-Oxoadipyl-CoA <=> 3-Oxoadipate. Succinyl-CoA + 3-Oxoadipate <=> Succinate + 3-Oxoadipyl-CoA (R02990, EC 2.8.3.6). Catalysed by 3-oxoadipate CoA-transferase, alpha subunit: AQ610_19720; 3-oxoadipate CoA-transferase, beta subunit: AQ610_19725.
* 3,4-Dihydroxyphenylacetaldehyde <=> 3,4-Dihydroxyphenylacetate. 3,4-Dihydroxyphenylacetaldehyde + NAD+ + H2O <=> 3,4-Dihydroxyphenylacetate + NADH + H+ (R03300, EC 1.2.1.39). Catalysed by phenylacetaldehyde dehydrogenase: AQ610_00155, AQ610_26325.
* L-Formylkynurenine <=> Formylanthranilate. L-Formylkynurenine + H2O <=> Formylanthranilate + L-Alanine (R03936, EC 3.7.1.3). Catalysed by kynureninase: AQ610_14875.
* Formylanthranilate <=> Anthranilate. Formylanthranilate + H2O <=> Formate + Anthranilate (R00988, EC 3.5.1.9). Catalysed by arylformamidase: AQ610_14870.
* Anthranilate <=> L-Kynurenine. L-Kynurenine + H2O <=> Anthranilate + L-Alanine (R00987, EC 3.7.1.3). Catalysed by kynureninase: AQ610_14875.
* 3-Hydroxyanthranilate <=> Cinnavalininate. 2 3-Hydroxyanthranilate + 4 Oxygen <=> Cinnavalininate + 2 Superoxide + 2 Hydrogen peroxide + 2 H+ (R02670, EC 1.11.1.21, 1.11.1.6). Catalysed by catalase: AQ610_00050, AQ610_19810; catalase-peroxidase: AQ610_03580.
* Nicotinate D-ribonucleotide <=> Nicotinate. Nicotinate D-ribonucleotide + Diphosphate + ADP + Orthophosphate <=> Nicotinate + 5-Phospho-alpha-D-ribose 1-diphosphate + ATP + H2O + H+ (R01724, EC 6.3.4.21). Catalysed by nicotinate phosphoribosyltransferase: AQ610_05945, AQ610_15380.
* Nicotinate <=> Nicotinamide. Nicotinamide + H2O <=> Nicotinate + Ammonia (R01268, EC 3.5.1.19). Catalysed by nicotinamidase/pyrazinamidase: AQ610_07995.
* Nicotinate D-ribonucleotide <=> Nicotinate D-ribonucleoside. Nicotinate D-ribonucleotide + H2O <=> Nicotinate D-ribonucleoside + Orthophosphate (R03346, EC 3.1.3.5). Catalysed by 5'/3'-nucleotidase: AQ610_08415.
* NAD+ <=> NADP+. ATP + NAD+ <=> ADP + NADP+ (R00104, EC 2.7.1.23). Catalysed by NAD+ kinase: ppnK (AQ610_03735).
* NAD+ <=> NADP+. NADPH + NAD+ + H+ <=> NADP+ + NADH + H+ (R13176, EC 7.1.1.1). Catalysed by proton-translocating NAD(P)+ transhydrogenase subunit alpha: AQ610_03460, AQ610_03465; proton-translocating NAD(P)+ transhydrogenase subunit beta: AQ610_03470.
* dGDP <=> dGTP. dGTP + Pyruvate <=> dGDP + Phosphoenolpyruvate (R01858, EC 2.7.1.40). Catalysed by pyruvate kinase: AQ610_15125, AQ610_19985.

The pathway described above: Metabolic pathways - Burkholderia humptydooensis MSMB43
KEGG pathway bud01100
